AGORA2 Streptococcus agalactiae GB00909: Purine catabolism
Organism: Streptococcus agalactiae GB00909
14 reactions and 16 genes.

1. 5aizc decarboxylase, EC 4.1.1.21
   5-amino-1-(5-phospho-D-ribosyl)imidazole-4-carboxylate + H+ -> 5-amino-1-(5-phospho-D-ribosyl)imidazole + CO2  (cytosol)
   Genes: (SAG0355_RS116395 and SAG0355_RS116400) or SAG0355_RS116400 or SAG0355_RS116395

2. 5-Hydroxyisourate amidohydrolase
   5-Hydroxyisourate + H2O <-> 5-Hydroxy-2-oxo-4-ureido-2,5-dihydro-1H-imidazole-5-carboxylate + H+  (cytosol)
   Genes: WP_000275475.1 or SAG0355_RS111245

3. Adenosine Deaminase, EC 3.5.4.4
   Adenosine + H2O + H+ -> Inosine + Ammonium  (cytosol)
   Genes: SAG0355_RS116675 or WP_000189639.1

4. Purine-Nucleoside Phosphorylase (Inosine), EC 2.4.2.1, 2.4.2.15
   Inosine + phosphate <-> Hypoxanthine + alpha-D-Ribose 1-phosphate  (cytosol)
   Genes: (SAG0355_RS111910 or SAG0355_RS111900) or (deoD [WP_000022113.1] or WP_000173383.1)

5. Purine-Nucleoside Phosphorylase (Deoxyinosine), EC 2.4.2.1, 2.4.2.4
   Deoxyinosine + phosphate <-> 2-Deoxy-D-ribose 1-phosphate + Hypoxanthine  (cytosol)
   Genes: (SAG0355_RS111900 or SAG0355_RS111910) or (deoD [WP_000022113.1] or WP_000173383.1)

6. Purine-Nucleoside Phosphorylase (Deoxyadenosine), EC 2.4.2.1
   2-deoxyadenosine + phosphate <-> 2-Deoxy-D-ribose 1-phosphate + Adenine  (cytosol)
   Genes: (SAG0355_RS111900 or SAG0355_RS111910) or (WP_000173383.1 or deoD [WP_000022113.1])

7. Purine-Nucleoside Phosphorylase (Deoxyguanosine), EC 2.4.2.1, 2.4.2.4
   Deoxyguanosine + phosphate <-> 2-Deoxy-D-ribose 1-phosphate + Guanine  (cytosol)
   Genes: (SAG0355_RS111910 or SAG0355_RS111900) or (deoD [WP_000022113.1] or WP_000173383.1)

8. Guanine Deaminase, EC 3.5.4.3
   Guanine + H2O + H+ -> Ammonium + Xanthine  (cytosol)
   Genes: WP_000189639.1 or SAG0355_RS116675

9. Xanthine hydrolysis
   H2O + Xanthine <-> 5-Ureido-4-imidazole carboxylate + H+  (cytosol)
   Genes: SAG0355_RS112710

10. xanthine phosphoribosyltransferase, EC 2.4.2.22, 2.4.2.8
   5-Phospho-alpha-D-ribose 1-diphosphate + Xanthine -> Diphosphate + Xanthosine 5-phosphate  (cytosol)
   Genes: (hpt [WP_000892188.1] or SAG0355_RS116200) or (SAG0355_RS111425 or QOR44_RS05425 [WP_000770389.1])

11. Purine-Nucleoside Phosphorylase (Guanosine), EC 2.4.2.1, 2.4.2.15
   Guanosine + phosphate <-> Guanine + alpha-D-Ribose 1-phosphate  (cytosol)
   Genes: (SAG0355_RS111910 or SAG0355_RS111900) or (WP_000173383.1 or deoD [WP_000022113.1])

12. Purine nucleoside:orthophosphate ribosyltransferase
   Nebularine + phosphate <-> Purine + alpha-D-Ribose 1-phosphate  (cytosol)
   Genes: deoD [WP_000022113.1] or WP_000173383.1

13. N-Formiminoglycine hydroxylase
   N-Formimidoylglycine <-> 4-Imidazolone + H2O + H+  (cytosol)
   Genes: SAG0355_RS112710

14. 5-Nucleotidase (IMP), EC 3.1.3.5, 3.1.3.99
   H2O + IMP -> Inosine + phosphate  (cytosol)
   Genes: SAG0355_RS120150

Genes: SAG0355_RS116395, SAG0355_RS116400, WP_000275475.1, SAG0355_RS111245, SAG0355_RS116675, WP_000189639.1, SAG0355_RS112710, SAG0355_RS120150, deoD, WP_000173383.1, SAG0355_RS111900, SAG0355_RS111910, hpt, SAG0355_RS116200, SAG0355_RS111425, QOR44_RS05425